NP_bin_15_pep (JianfengLiu1/Biohydrogen_GEMs_iMeta): Central Metabolism
Organism: an organism or community that the file does not name
3 reactions and 1 gene.
The model file names no subsystems; reactions are grouped by the subsystem or pathway that their identifiers have in BiGG, VMH, KEGG or MetaCyc, so a group may be only a fragment of its pathway.

reaction | equation | compartment | EC | gene rule | PMID
1,3-propanediol dehydrogenase | 3-Hydroxypropanal + H+ + NADH ⇌ 1,3-Propanediol + NAD+ | cytosol | 1.1.1.202 | - | -
Isobutyryl-CoA mutase | Butanoyl-CoA ⇌ Isobutyryl-CoA | cytosol | 5.4.99.13 | - | -
Pyruvate,phosphate dikinase. | ATP + Phosphate + Pyruvate → AMP + H+ + Phosphoenolpyruvate + Diphosphate | cytosol | 2.7.9.1 | NP_bin_15_GM001103 | -